# Biosynthesis of secondary metabolites - Cytobacillus firmus (part 2 of 3)
KEGG pathway cfir01110
Organism: Cytobacillus firmus (Prokaryotes > Bacteria > Bacilli > Cytobacillus)
Projected from a reference pathway through KEGG orthologs, so not all of it need apply to this organism.

Leucine biosynthesis, 2-oxoisovalerate => 2-oxoisocaproate (module M00432, complete in this genome)
(2) alpha-Isopropylmalate <=> (2R,3S)-3-Isopropylmalate. alpha-Isopropylmalate <=> 2-Isopropylmaleate + H2O (R03968, EC 4.2.1.33). Catalysed by 3-isopropylmalate/(R)-2-methylmalate dehydratase large subunit: leuC (NAF01_12455), NAF01_12640, leuC (NAF01_19610); 3-isopropylmalate/(R)-2-methylmalate dehydratase small subunit: leuD (NAF01_12450), leuD (NAF01_19605). Then: (2R,3S)-3-Isopropylmalate <=> 2-Isopropylmaleate + H2O (R04001, EC 4.2.1.33). Catalysed by 3-isopropylmalate/(R)-2-methylmalate dehydratase large subunit: leuC, NAF01_12640; 3-isopropylmalate/(R)-2-methylmalate dehydratase small subunit: leuD.
(3) (2R,3S)-3-Isopropylmalate => 4-Methyl-2-oxopentanoate. (2R,3S)-3-Isopropylmalate + NAD+ <=> (2S)-2-Isopropyl-3-oxosuccinate + NADH + H+ (R04426, EC 1.1.1.85). Catalysed by 3-isopropylmalate dehydrogenase: leuB (NAF01_19615). Then: 4-Methyl-2-oxopentanoate + CO2 <=> (2S)-2-Isopropyl-3-oxosuccinate (R01652). Non-enzymatic.

dTDP-L-Rha biosynthesis, Glc-1P => dTDP-L-Rha (module M00793, complete in this genome)
(1) D-Glucose 1-phosphate <=> dTDP-glucose. dTTP + D-Glucose 1-phosphate <=> Diphosphate + dTDP-glucose (R02328, EC 2.7.7.24). Catalysed by glucose-1-phosphate thymidylyltransferase: NAF01_12325.
(2) dTDP-glucose <=> dTDP-4-oxo-6-deoxy-D-glucose. dTDP-glucose <=> dTDP-4-oxo-6-deoxy-D-glucose + H2O (R06513, EC 4.2.1.46). Catalysed by dTDP-glucose 4,6-dehydratase: rfbB (NAF01_12320).
(3) dTDP-4-oxo-6-deoxy-D-glucose <=> dTDP-4-dehydro-beta-L-rhamnose (R06514, EC 5.1.3.13). Catalysed by dTDP-4-dehydrorhamnose 3,5-epimerase: NAF01_12310.
(4) dTDP-4-dehydro-beta-L-rhamnose <=> dTDP-L-rhamnose. dTDP-L-rhamnose + NADP+ <=> dTDP-4-dehydro-beta-L-rhamnose + NADPH + H+ (R02777, EC 1.1.1.133). Catalysed by dTDP-4-dehydrorhamnose reductase: rfbD (NAF01_12315).

C10-C20 isoprenoid biosynthesis, bacteria (module M00364, complete in this genome)
(1) Dimethylallyl diphosphate + Isopentenyl diphosphate <=> Geranyl diphosphate. Dimethylallyl diphosphate + Isopentenyl diphosphate <=> Diphosphate + Geranyl diphosphate (R01658, EC 2.5.1.1). Catalysed by geranylgeranyl diphosphate synthase, type II: NAF01_18265.
(2) Geranyl diphosphate + Isopentenyl diphosphate <=> trans,trans-Farnesyl diphosphate. Geranyl diphosphate + Isopentenyl diphosphate <=> Diphosphate + trans,trans-Farnesyl diphosphate (R02003, EC 2.5.1.10). Catalysed by geranylgeranyl diphosphate synthase, type II: NAF01_18265.
(3) trans,trans-Farnesyl diphosphate + Isopentenyl diphosphate <=> Geranylgeranyl diphosphate. trans,trans-Farnesyl diphosphate + Isopentenyl diphosphate <=> Diphosphate + Geranylgeranyl diphosphate (R02061, EC 2.5.1.29). Catalysed by geranylgeranyl diphosphate synthase, type II: NAF01_18265.

Cysteine biosynthesis, serine => cysteine (module M00021, complete in this genome)
(1) L-Serine <=> O-Acetyl-L-serine. L-Serine + Acetyl-CoA <=> O-Acetyl-L-serine + CoA (R00586, EC 2.3.1.30). Catalysed by serine O-acetyltransferase: cysE (NAF01_00590), NAF01_22895.
(2) O-Acetyl-L-serine + Hydrogen sulfide <=> L-Cysteine. O-Acetyl-L-serine + Hydrogen sulfide <=> L-Cysteine + Acetate (R00897, EC 2.5.1.47). Catalysed by cysteine synthase: cysK (NAF01_00430), cysK (NAF01_20355).

Heme biosynthesis, plants and bacteria, glutamate => heme (module M00121, partly present)
(1) L-Glutamate <=> L-Glutamyl-tRNA(Glu). Reaction R05578. No gene is listed for this step.
(2) L-Glutamyl-tRNA(Glu) <=> (S)-4-Amino-5-oxopentanoate. Reaction R04109 (hemA), as in step 1 of module M00846.
(3) (S)-4-Amino-5-oxopentanoate <=> 5-Aminolevulinate. Reaction R02272 (NAF01_05830, hemL), as in step 2 of module M00846.
(4) 5-Aminolevulinate <=> Porphobilinogen. Reaction R00036 (hemB), as in step 3 of module M00846.
(5) Porphobilinogen <=> Hydroxymethylbilane. Reaction R00084 (hemC), as in step 4 of module M00846.
(6) Hydroxymethylbilane <=> Uroporphyrinogen III. Reaction R03165 (NAF01_10385, NAF01_19535), as in step 5 of module M00846.
(7) Uroporphyrinogen III <=> Coproporphyrinogen III. Uroporphyrinogen III <=> Coproporphyrinogen III + 4 CO2 (R03197, EC 4.1.1.37). Catalysed by uroporphyrinogen decarboxylase: hemE (NAF01_06740).
(8) Coproporphyrinogen III <=> Protoporphyrinogen IX. Coproporphyrinogen III + 2 S-Adenosyl-L-methionine <=> Protoporphyrinogen IX + 2 CO2 + 2 L-Methionine + 2 5'-Deoxyadenosine (R06895, EC 1.3.98.3). Catalysed by oxygen-independent coproporphyrinogen III oxidase: NAF01_06560, hemW (NAF01_18900).
(9) Protoporphyrinogen IX <=> Protoporphyrin. Protoporphyrinogen IX + 3 Oxygen <=> Protoporphyrin + 3 Hydrogen peroxide (R03222, EC 1.3.3.4). Catalysed by protoporphyrinogen/coproporphyrinogen III oxidase: hemG (NAF01_05490), hemY (NAF01_06750).
(10) Protoporphyrin <=> Heme. Protoporphyrin + Fe2+ <=> Heme + 2 H+ (R00310, EC 4.98.1.1). Catalysed by protoporphyrin/coproporphyrin ferrochelatase: hemH (NAF01_06745).

Ornithine-ammonia cycle (module M00978, partly present)
(1) Ammonia <=> L-Glutamine. ATP + L-Glutamate + Ammonia <=> ADP + Orthophosphate + L-Glutamine (R00253, EC 6.3.1.2). Catalysed by glutamine synthetase: glnA (NAF01_09710).
(2) L-Glutamine <=> Carbamoyl phosphate. 2 ATP + L-Glutamine + HCO3- + H2O <=> 2 ADP + Orthophosphate + L-Glutamate + Carbamoyl phosphate (R00575, EC 6.3.5.5). Catalysed by carbamoyl-phosphate synthase large subunit: NAF01_07125, carB (NAF01_08855); carbamoyl-phosphate synthase small subunit: NAF01_07120, NAF01_08850.
(3) Carbamoyl phosphate <=> L-Citrulline. Carbamoyl phosphate + L-Ornithine <=> Orthophosphate + L-Citrulline (R01398, EC 2.1.3.3). Catalysed by ornithine carbamoyltransferase: argF (NAF01_07130).
(4) L-Citrulline <=> N-(L-Arginino)succinate. ATP + L-Citrulline + L-Aspartate <=> AMP + Diphosphate + N-(L-Arginino)succinate (R01954, EC 6.3.4.5). Catalysed by argininosuccinate synthase: NAF01_20050.
(5) N-(L-Arginino)succinate <=> L-Arginine. N-(L-Arginino)succinate <=> Fumarate + L-Arginine (R01086, EC 4.3.2.1). Catalysed by argininosuccinate lyase: argH (NAF01_09995), argH (NAF01_20045), argH (NAF01_23145).
(6) L-Arginine <=> CO2 + Ammonia. Reaction R13308. No gene is listed for this step.

Phenylalanine biosynthesis, chorismate => phenylpyruvate => phenylalanine (module M00024, partly present)
(1) Chorismate <=> Prephenate (R01715, EC 5.4.99.5). Catalysed by chorismate mutase: aroH (NAF01_17545); chorismate mutase: NAF01_19405; 3-deoxy-7-phosphoheptulonate synthase / chorismate mutase: NAF01_20230.
(2) Prephenate <=> Phenylpyruvate. Prephenate <=> Phenylpyruvate + H2O + CO2 (R01373, EC 4.2.1.51, 4.2.1.91). Catalysed by cyclohexadienyl dehydratase: NAF01_14045; prephenate dehydratase: pheA (NAF01_19400).
(3) Phenylpyruvate <=> L-Phenylalanine. L-Phenylalanine + 2-Oxoglutarate <=> Phenylpyruvate + L-Glutamate (R00694, EC 2.6.1.1, 2.6.1.9). Catalysed by aspartate aminotransferase: NAF01_17400; histidinol-phosphate aminotransferase: hisC.

Trehalose biosynthesis, D-glucose-1P => trehalose (module M00565, partly present)
(1) D-Glucose 1-phosphate <=> ADP-glucose. ATP + D-Glucose 1-phosphate <=> Diphosphate + ADP-glucose (R00948, EC 2.7.7.27). Catalysed by glucose-1-phosphate adenylyltransferase: NAF01_20665, NAF01_20670.
(2) ADP-glucose <=> Amylose. ADP-glucose + Amylose <=> ADP + Amylose (R02421, EC 2.4.1.21). Catalysed by starch synthase: glgA (NAF01_20660).
(3) Amylose <=> Starch (R02110, EC 2.4.1.18). Catalysed by 1,4-alpha-glucan branching enzyme: glgB (NAF01_20675).
(4) Starch <=> Maltodextrin. Reaction R11261. No gene is listed for this step.
(5) Maltodextrin <=> 1-alpha-D-[(1->4)-alpha-D-Glucosyl](n-1)-alpha-D-glucopyranoside. Reaction R01824. No gene is listed for this step.
(6) 1-alpha-D-[(1->4)-alpha-D-Glucosyl](n-1)-alpha-D-glucopyranoside <=> alpha,alpha-Trehalose. Reaction R11256. No gene is listed for this step.

Further reactions
3-Oxo-OPC8-CoA <=> OPC6-CoA. OPC6-CoA + Acetyl-CoA <=> CoA + 3-Oxo-OPC8-CoA (R07891, EC 2.3.1.16). Catalysed by acetyl-CoA acyltransferase: NAF01_15945, NAF01_21620.
3-Oxo-OPC6-CoA <=> OPC4-CoA. OPC4-CoA + Acetyl-CoA <=> CoA + 3-Oxo-OPC6-CoA (R07895, EC 2.3.1.16). Catalysed by acetyl-CoA acyltransferase: NAF01_15945, NAF01_21620.
3-Oxo-OPC4-CoA <=> (+)-7-Isojasmonic acid CoA. (+)-7-Isojasmonic acid CoA + Acetyl-CoA <=> CoA + 3-Oxo-OPC4-CoA (R07899, EC 2.3.1.16). Catalysed by acetyl-CoA acyltransferase: NAF01_15945, NAF01_21620.
Acetyl-CoA <=> Acetoacetyl-CoA. 2 Acetyl-CoA <=> CoA + Acetoacetyl-CoA (R00238, EC 2.3.1.16, 2.3.1.9). Catalysed by acetyl-CoA C-acetyltransferase: NAF01_06870, NAF01_13240, NAF01_18015, NAF01_23080, NAF01_24030; acetyl-CoA acyltransferase: NAF01_15945, NAF01_21620.
trans-Anhydromevalonate 5-phosphate <=> Isopentenyl phosphate. trans-Anhydromevalonate 5-phosphate <=> Isopentenyl phosphate + CO2 (R12895, EC 4.1.1.126). Catalysed by flavin prenyltransferase: NAF01_11070.
Glycolate + Oxygen <=> Glyoxylate + Hydrogen peroxide (R00475, EC 1.1.3.15). Catalysed by glycolate dehydrogenase FAD-linked subunit: NAF01_04515, glcD (NAF01_07775), NAF01_12630, NAF01_16000; glycolate dehydrogenase FAD-binding subunit: NAF01_16010; glycolate dehydrogenase iron-sulfur subunit: NAF01_04520, NAF01_07770, NAF01_12625, NAF01_16005.
Hydrogen peroxide <=> Oxygen. 2 Hydrogen peroxide <=> Oxygen + 2 H2O (R00009, EC 1.11.1.6). Catalysed by catalase: NAF01_04640, NAF01_10165, katA (NAF01_10870).
Glyoxylate + L-Glutamate <=> 2-Oxoglutarate + Glycine. Glycine + 2-Oxoglutarate <=> Glyoxylate + L-Glutamate (R00372, EC 2.6.1.-). Catalysed by 2-aminoadipate transaminase: NAF01_03510, NAF01_10055.
Glycine <=> L-Serine. 5,10-Methylenetetrahydrofolate + Glycine + H2O <=> Tetrahydrofolate + L-Serine (R00945, EC 2.1.2.1). Catalysed by glycine hydroxymethyltransferase: NAF01_23860.
Hydroxypyruvate <=> D-Glycerate. D-Glycerate + NAD+ <=> Hydroxypyruvate + NADH + H+ (R01388, EC 1.1.1.26). Catalysed by glyoxylate reductase: NAF01_21410.
Glycine <=> Ammonia. Glycine + Tetrahydrofolate + NAD+ <=> 5,10-Methylenetetrahydrofolate + Ammonia + CO2 + NADH + H+ (R01221, EC 1.4.1.27). Catalysed by glycine cleavage system P protein (glycine dehydrogenase) subunit 1: gcvPA (NAF01_18415); glycine cleavage system P protein (glycine dehydrogenase) subunit 2: gcvPB (NAF01_18410); dihydrolipoyl dehydrogenase: lpdA (NAF01_08320), lpdA (NAF01_10830), lpdA (NAF01_18200), lpdA (NAF01_23180); glycine cleavage system T protein (aminomethyltransferase): gcvT (NAF01_18420); glycine cleavage system H protein: gcvH (NAF01_21605).
4-Hydroxy-3-polyprenylbenzoate <=> 2-Polyprenylphenol. 2-Polyprenylphenol + CO2 <=> 4-Hydroxy-3-polyprenylbenzoate (R04985, EC 4.1.1.98). Catalysed by flavin prenyltransferase: NAF01_11070.
2-Methoxy-6-all-trans-polyprenyl-1,4-benzoquinol <=> 5-Methoxy-2-methyl-3-(all-trans-polyprenyl)benzene-1,4-diol. S-Adenosyl-L-methionine + 2-Methoxy-6-all-trans-polyprenyl-1,4-benzoquinol <=> S-Adenosyl-L-homocysteine + 5-Methoxy-2-methyl-3-(all-trans-polyprenyl)benzene-1,4-diol (R09737, EC 2.1.1.201). Catalysed by demethylmenaquinone methyltransferase / 2-methoxy-6-polyprenyl-1,4-benzoquinol methylase: menG.
D-Fructose 6-phosphate <=> D-Mannose 6-phosphate. D-Mannose 6-phosphate <=> D-Fructose 6-phosphate (R00772, EC 5.3.1.8). Catalysed by mannose-6-phosphate isomerase: manA (NAF01_22780); mannose-1-phosphate guanylyltransferase / mannose-6-phosphate isomerase: NAF01_22240, NAF01_22845.
D-Mannose 1-phosphate <=> GDP-mannose. GTP + D-Mannose 1-phosphate <=> Diphosphate + GDP-mannose (R00885, EC 2.7.7.13). Catalysed by mannose-1-phosphate guanylyltransferase / mannose-6-phosphate isomerase: NAF01_22240, NAF01_22845.
Anthraniloyl-CoA <=> 2-Methylquinolin-4-ol. Anthraniloyl-CoA + 2 Malonyl-CoA <=> 2-Methylquinolin-4-ol + 3 CO2 + 3 CoA (R12049, EC 2.3.1.-). Catalysed by acyl carrier protein: NAF01_09010.
Indoleglycerol phosphate <=> Indole. Indoleglycerol phosphate <=> Indole + D-Glyceraldehyde 3-phosphate (R02340, EC 4.2.1.20). Catalysed by tryptophan synthase alpha chain: trpA; tryptophan synthase beta chain: trpB.
L-Methionine <=> S-Adenosyl-L-methionine. Orthophosphate + Diphosphate + S-Adenosyl-L-methionine <=> ATP + L-Methionine + H2O (R00177, EC 2.5.1.6). Catalysed by S-adenosylmethionine synthetase: metK (NAF01_20495).
Fe-coproporphyrin III <=> Heme. Fe-coproporphyrin III + 2 S-Adenosyl-L-methionine <=> Heme + 2 CO2 + 2 5'-Deoxyadenosine + 2 L-Methionine (R12002, EC 1.3.98.6). Catalysed by AdoMet-dependent heme synthase: NAF01_07065.
Fe-coproporphyrin III <=> Heme. Fe-coproporphyrin III + 2 Hydrogen peroxide <=> Heme + 2 CO2 + 4 H2O (R11522, EC 1.3.98.5). Catalysed by hydrogen peroxide-dependent heme synthase: NAF01_24135.
L-Arogenate <=> L-Phenylalanine. L-Arogenate <=> L-Phenylalanine + H2O + CO2 (R00691, EC 4.2.1.51, 4.2.1.91). Catalysed by cyclohexadienyl dehydratase: NAF01_14045; prephenate dehydratase: pheA.
trans,trans-Farnesyl diphosphate <=> di-trans,poly-cis-Undecaprenyl diphosphate. trans,trans-Farnesyl diphosphate + 8 Isopentenyl diphosphate <=> di-trans,poly-cis-Undecaprenyl diphosphate + 8 Diphosphate (R06447, EC 2.5.1.31). Catalysed by undecaprenyl diphosphate synthase: NAF01_09375.
trans,trans-Farnesyl diphosphate <=> all-trans-Heptaprenyl diphosphate. trans,trans-Farnesyl diphosphate + 4 Isopentenyl diphosphate <=> all-trans-Heptaprenyl diphosphate + 4 Diphosphate (R09247, EC 2.5.1.30). Catalysed by heptaprenyl diphosphate synthase component 1: NAF01_17580; heptaprenyl diphosphate synthase component 2: hepT (NAF01_17570).
Acyl-carrier protein + Malonyl-CoA <=> Malonyl-[acyl-carrier protein]. Malonyl-CoA + Acyl-carrier protein <=> CoA + Malonyl-[acyl-carrier protein] (R01626, EC 2.3.1.39). Catalysed by [acyl-carrier-protein] S-malonyltransferase: fabD (NAF01_09000).
Acetyl-CoA <=> Malonyl-CoA. ATP + Acetyl-CoA + HCO3- <=> ADP + Orthophosphate + Malonyl-CoA (R00742, EC 6.4.1.2). Catalysed by acetyl-CoA carboxylase, biotin carboxylase subunit: NAF01_08630, accC (NAF01_18295); acetyl-CoA carboxylase carboxyl transferase subunit alpha: accA (NAF01_19965); acetyl-CoA carboxylase carboxyl transferase subunit beta: accD (NAF01_19970); acetyl-CoA carboxylase biotin carboxyl carrier protein: NAF01_08635, accB (NAF01_18300).
Acetaldehyde <=> Acetate. Acetaldehyde + NAD+ + H2O <=> Acetate + NADH + H+ (R00710, EC 1.2.1.3). Catalysed by aldehyde dehydrogenase (NAD+): NAF01_11550, NAF01_12425, NAF01_21970.
Acetate <=> Acetyl-CoA. ATP + Acetate + CoA <=> AMP + Diphosphate + Acetyl-CoA (R00235, EC 6.2.1.1). Catalysed by acetyl-CoA synthetase: NAF01_20125, acsA (NAF01_20195).
Propanoyl-CoA + Acetyl-CoA <=> 2-Methylacetoacetyl-CoA. Propanoyl-CoA + Acetyl-CoA <=> CoA + 2-Methylacetoacetyl-CoA (R00927, EC 2.3.1.16). Catalysed by acetyl-CoA acyltransferase: NAF01_15945, NAF01_21620.
Malonyl-CoA <=> Dodecanoyl-[acyl-carrier protein]. Malonyl-CoA + Acetyl-CoA <=> Dodecanoyl-[acyl-carrier protein] (R11671). Catalysed by 3-oxoacyl-[acyl-carrier protein] reductase: fabG (NAF01_06865), fabG (NAF01_09005), NAF01_09550, NAF01_10510, NAF01_12060, NAF01_12755, NAF01_16645, NAF01_23060; enoyl-[acyl-carrier protein] reductase I: fabI (NAF01_07350); [acyl-carrier-protein] S-malonyltransferase: fabD.
L-Phenylalanine <=> Phenylpyruvate. L-Phenylalanine + H2O + NAD+ <=> Phenylpyruvate + Ammonia + NADH + H+ (R00688, EC 1.4.1.20). Catalysed by phenylalanine dehydrogenase: NAF01_10810.
L-Aspartate <=> Oxaloacetate. L-Aspartate + 2-Oxoglutarate <=> Oxaloacetate + L-Glutamate (R00355, EC 2.6.1.1). Catalysed by aspartate aminotransferase: NAF01_17400.
Oxaloacetate <=> Phosphoenolpyruvate. ATP + Oxaloacetate <=> ADP + Phosphoenolpyruvate + CO2 (R00341, EC 4.1.1.49). Catalysed by phosphoenolpyruvate carboxykinase (ATP): pckA (NAF01_20505).
sn-Glycerol 1-phosphate <=> Heptaprenylglyceryl phosphate. sn-Glycerol 1-phosphate + all-trans-Heptaprenyl diphosphate <=> Heptaprenylglyceryl phosphate + Diphosphate (R12699, EC 2.5.1.-). Catalysed by heptaprenylglyceryl phosphate synthase: NAF01_01865.
Heptaprenylglycerol <=> Diacetylheptaprenylglycerol. Heptaprenylglycerol + 2 Acetyl-CoA <=> Diacetylheptaprenylglycerol + 2 CoA (R12701, EC 2.3.1.-). Catalysed by heptaprenylglycerol acetyltransferase: NAF01_22055.
Pyruvate <=> Phosphoenolpyruvate. ATP + Pyruvate <=> ADP + Phosphoenolpyruvate (R00200, EC 2.7.1.40). Catalysed by pyruvate kinase: pyk (NAF01_19955).
Pyruvate <=> Acetyl-CoA. Pyruvate + CoA + NAD+ <=> Acetyl-CoA + CO2 + NADH + H+ (R00209, EC 1.2.1.104). Catalysed by pyruvate dehydrogenase E1 component subunit alpha: pdhA (NAF01_08305); pyruvate dehydrogenase E1 component subunit beta: NAF01_08310; dihydrolipoyl dehydrogenase: lpdA; pyruvate dehydrogenase E2 component (dihydrolipoyllysine-residue acetyltransferase): NAF01_08315, NAF01_23185.
Pyruvate <=> Acetyl-CoA. 2 Reduced ferredoxin + Acetyl-CoA + CO2 + 2 H+ <=> 2 Oxidized ferredoxin + Pyruvate + CoA (R01196, EC 1.2.7.11). Catalysed by 2-oxoglutarate/2-oxoacid ferredoxin oxidoreductase subunit alpha: NAF01_09605; 2-oxoglutarate/2-oxoacid ferredoxin oxidoreductase subunit beta: NAF01_09610.
4-Coumarate <=> 4-Hydroxystyrene. 4-Coumarate <=> 4-Hydroxystyrene + CO2 (R02952, EC 4.1.1.102). Catalysed by flavin prenyltransferase: NAF01_11070.
Dopamine <=> 3,4-Dihydroxyphenylacetaldehyde. Dopamine + H2O + Oxygen <=> 3,4-Dihydroxyphenylacetaldehyde + Ammonia + Hydrogen peroxide (R04300, EC 1.4.3.4). Catalysed by monoamine oxidase: NAF01_15125.
L-Tyrosine <=> 3-(4-Hydroxyphenyl)pyruvate. L-Tyrosine + H2O + Oxygen <=> 3-(4-Hydroxyphenyl)pyruvate + Ammonia + Hydrogen peroxide (R00729, EC 1.4.3.2). Catalysed by L-amino-acid oxidase: NAF01_15125.
L-Tyrosine <=> 3-(4-Hydroxyphenyl)pyruvate. L-Tyrosine + 2-Oxoglutarate <=> 3-(4-Hydroxyphenyl)pyruvate + L-Glutamate (R00734, EC 2.6.1.1, 2.6.1.9). Catalysed by aspartate aminotransferase: NAF01_17400; histidinol-phosphate aminotransferase: hisC.
L-Tyrosine <=> 3-(4-Hydroxyphenyl)pyruvate. L-Tyrosine + H2O + NAD+ <=> 3-(4-Hydroxyphenyl)pyruvate + Ammonia + NADH + H+ (R09830, EC 1.4.1.20). Catalysed by phenylalanine dehydrogenase: NAF01_10810.
Dimethylallyl diphosphate <=> tRNA containing 6-isopentenyladenosine. Dimethylallyl diphosphate + tRNA adenine <=> Diphosphate + tRNA containing 6-isopentenyladenosine (R01122, EC 2.5.1.75). Catalysed by tRNA dimethylallyltransferase: miaA (NAF01_09670).
Dimethylallyl diphosphate <=> 1-Hydroxy-2-methyl-2-butenyl 4-diphosphate. Dimethylallyl diphosphate + 2 Oxidized ferredoxin + H2O <=> 1-Hydroxy-2-methyl-2-butenyl 4-diphosphate + 2 Reduced ferredoxin + 2 H+ (R08210, EC 1.17.7.4). Catalysed by 4-hydroxy-3-methylbut-2-en-1-yl diphosphate reductase: NAF01_18715.
Menaquinone <=> Menaquinol. Menaquinone + H+ + NADH <=> Menaquinol + NAD+ (R02964, EC 1.6.5.2). Catalysed by NAD(P)H dehydrogenase (quinone): wrbA (NAF01_15770); NAD(P)H dehydrogenase (quinone): NAF01_14200.
Phylloquinol <=> Phylloquinone. Phylloquinone + NADH + H+ <=> Phylloquinol + NAD+ (R03816, EC 1.6.5.2). Catalysed by NAD(P)H dehydrogenase (quinone): wrbA; NAD(P)H dehydrogenase (quinone): NAF01_14200.
L-Valine <=> 3-Methyl-2-oxobutanoic acid. L-Valine + H2O + NAD+ <=> 3-Methyl-2-oxobutanoic acid + Ammonia + NADH + H+ (R01434, EC 1.4.1.9). Catalysed by leucine dehydrogenase: bcd (NAF01_18210).
L-Isoleucine <=> (S)-3-Methyl-2-oxopentanoic acid. L-Isoleucine + NAD+ + H2O <=> (S)-3-Methyl-2-oxopentanoic acid + Ammonia + NADH + H+ (R02196, EC 1.4.1.9). Catalysed by leucine dehydrogenase: bcd.
2-Oxoglutarate <=> Succinyl-CoA. 2 Reduced ferredoxin + Succinyl-CoA + CO2 + 2 H+ <=> 2 Oxidized ferredoxin + 2-Oxoglutarate + CoA (R01197, EC 1.2.7.11, 1.2.7.3). Catalysed by 2-oxoglutarate/2-oxoacid ferredoxin oxidoreductase subunit alpha: NAF01_09605; 2-oxoglutarate/2-oxoacid ferredoxin oxidoreductase subunit beta: NAF01_09610.
2-Oxoglutarate <=> Succinyl-CoA. 2-Oxoglutarate + CoA + NAD+ <=> Succinyl-CoA + CO2 + NADH + H+ (R08549, EC 1.2.1.105). Catalysed by 2-oxoglutarate dehydrogenase E1 component: NAF01_11740; dihydrolipoyl dehydrogenase: lpdA; 2-oxoglutarate dehydrogenase E2 component (dihydrolipoamide succinyltransferase): odhB (NAF01_11735).
L-Glutamate <=> 2-Oxoglutarate. 2 L-Glutamate + NADP+ <=> L-Glutamine + 2-Oxoglutarate + NADPH + H+ (R00114, EC 1.4.1.13). Catalysed by glutamate synthase (NADPH) large chain: NAF01_05825.
L-Glutamate <=> L-Glutamyl 5-phosphate. ATP + L-Glutamate <=> ADP + L-Glutamyl 5-phosphate (R00239, EC 2.7.2.11). Catalysed by glutamate 5-kinase: proB (NAF01_00885), proB (NAF01_13115).
L-Glutamate <=> N-Acetyl-L-glutamate. Acetyl-CoA + L-Glutamate <=> CoA + N-Acetyl-L-glutamate (R00259, EC 2.3.1.1). Catalysed by glutamate N-acetyltransferase / amino-acid N-acetyltransferase: argJ (NAF01_07105).
N-Acetyl-L-glutamate <=> N-Acetyl-L-glutamate 5-phosphate. ATP + N-Acetyl-L-glutamate <=> ADP + N-Acetyl-L-glutamate 5-phosphate (R02649, EC 2.7.2.8). Catalysed by acetylglutamate kinase: argB (NAF01_07110).
Uroporphyrinogen I <=> Coproporphyrinogen I. Uroporphyrinogen I <=> Coproporphyrinogen I + 4 CO2 (R04972, EC 4.1.1.37). Catalysed by uroporphyrinogen decarboxylase: hemE.
Coproporphyrinogen III <=> Coproporphyrin III. Coproporphyrinogen III + 3 Oxygen <=> Coproporphyrin III + 3 Hydrogen peroxide (R04178, EC 1.3.3.15). Catalysed by protoporphyrinogen/coproporphyrinogen III oxidase: hemG, hemY.
Heme <=> Heme O. Heme + H2O + trans,trans-Farnesyl diphosphate <=> Heme O + Diphosphate (R07411, EC 2.5.1.141). Catalysed by heme o synthase: cyoE (NAF01_08460), cyoE (NAF01_14355).
Heme O <=> Heme A. Heme O + H2O + 2 Acceptor <=> Heme A + 2 Reduced acceptor (R07412, EC 1.17.99.9). Catalysed by heme a synthase: NAF01_07510, NAF01_08455.
Heme <=> 5-Oxo-delta-bilirubin. Heme + 5 Reduced acceptor + 4 Oxygen <=> 5-Oxo-delta-bilirubin + Fe2+ + Formaldehyde + 5 Acceptor + 4 H2O (R10468, EC 1.14.99.48). Catalysed by heme oxygenase (staphylobilin-producing): NAF01_02335.
3-Phospho-D-glycerate <=> 3-Phospho-D-glyceroyl phosphate. ATP + 3-Phospho-D-glycerate <=> ADP + 3-Phospho-D-glyceroyl phosphate (R01512, EC 2.7.2.3). Catalysed by phosphoglycerate kinase: NAF01_21895.
3-Phospho-D-glycerate <=> 3-Phosphonooxypyruvate. 3-Phospho-D-glycerate + NAD+ <=> 3-Phosphonooxypyruvate + NADH + H+ (R01513, EC 1.1.1.95). Catalysed by D-3-phosphoglycerate dehydrogenase / 2-oxoglutarate reductase: NAF01_15290, NAF01_22335, NAF01_23075.
L-Serine <=> Pyruvate. L-Serine <=> Pyruvate + Ammonia (R00220, EC 4.3.1.17, 4.3.1.19). Catalysed by L-serine dehydratase: sdaAB (NAF01_10665), sdaAA (NAF01_10670); threonine dehydratase: ilvA (NAF01_16925).
O-Phospho-L-serine <=> 3-Phosphonooxypyruvate. O-Phospho-L-serine + 2-Oxoglutarate <=> 3-Phosphonooxypyruvate + L-Glutamate (R04173, EC 2.6.1.52). Catalysed by phosphoserine aminotransferase: serC (NAF01_06680).
L-Cystathionine <=> L-Cysteine. L-Cystathionine + H2O <=> L-Cysteine + Ammonia + 2-Oxobutanoate (R01001, EC 4.4.1.1). Catalysed by cystathionine gamma-lyase / homocysteine desulfhydrase: NAF01_02895.
L-Cystathionine <=> L-Homocysteine. L-Cystathionine + H2O <=> L-Homocysteine + Ammonia + Pyruvate (R01286, EC 4.4.1.13). Catalysed by cysteine-S-conjugate beta-lyase: metC (NAF01_11760); cysteine-S-conjugate beta-lyase: NAF01_21145, NAF01_22820.
L-Homocysteine <=> L-Methionine. 5-Methyltetrahydrofolate + L-Homocysteine <=> Tetrahydrofolate + L-Methionine (R00946, EC 2.1.1.13). Catalysed by 5-methyltetrahydrofolate--homocysteine methyltransferase: metH (NAF01_11770); methionine synthase / methylenetetrahydrofolate reductase (NADH): NAF01_11765.
2-(2'-Methylthio)ethylmalic acid <=> 3-(2'-Methylthio)ethylmalic acid (R08620, EC 4.2.1.170). Catalysed by 3-isopropylmalate/(R)-2-methylmalate dehydratase large subunit: leuC, NAF01_12640.
2-Oxo-5-methylthiopentanoic acid <=> Homomethionine. 2-Oxo-5-methylthiopentanoic acid + L-Amino acid <=> Homomethionine + 2-Oxo acid (R08622, EC 2.6.1.-). Catalysed by branched-chain amino acid aminotransferase: NAF01_11290.
D-Glycerate <=> 2-Phospho-D-glycerate. D-Glycerate + ATP <=> 2-Phospho-D-glycerate + ADP (R08572, EC 2.7.1.165). Catalysed by glycerate 2-kinase: NAF01_12495.
2-Phospho-D-glycerate <=> Phosphoenolpyruvate. 2-Phospho-D-glycerate <=> Phosphoenolpyruvate + H2O (R00658, EC 4.2.1.11). Catalysed by enolase 1/2/3: eno (NAF01_21880).
2-Phospho-D-glycerate <=> 3-Phospho-D-glycerate (R01518, EC 5.4.2.11, 5.4.2.12). Catalysed by 2,3-bisphosphoglycerate-dependent phosphoglycerate mutase: NAF01_18090; 2,3-bisphosphoglycerate-independent phosphoglycerate mutase: gpmI (NAF01_21885); 2,3-bisphosphoglycerate-dependent phosphoglycerate mutase: NAF01_04610.
Ammonia <=> L-Glutamine. L-Glutamine + H2O <=> L-Glutamate + Ammonia (R00256, EC 3.5.1.2, 6.3.5.5). Catalysed by carbamoyl-phosphate synthase large subunit: NAF01_07125, carB; carbamoyl-phosphate synthase small subunit: NAF01_07120, NAF01_08850; phosphoribosylformylglycinamidine synthase subunit PurQ / glutaminase: purQ (NAF01_01810).
L-Proline <=> (S)-1-Pyrroline-5-carboxylate. L-Proline + NAD+ <=> (S)-1-Pyrroline-5-carboxylate + NADH + H+ (R01248, EC 1.5.1.2). Catalysed by pyrroline-5-carboxylate reductase: proC (NAF01_00880), proC (NAF01_06110), proC (NAF01_18070).
L-Proline <=> (S)-1-Pyrroline-5-carboxylate. L-Proline + NADP+ <=> (S)-1-Pyrroline-5-carboxylate + NADPH + H+ (R01251, EC 1.5.1.2). Catalysed by pyrroline-5-carboxylate reductase: proC.
L-Proline <=> (S)-1-Pyrroline-5-carboxylate. L-Proline + Quinone <=> (S)-1-Pyrroline-5-carboxylate + Hydroquinone (R01253, EC 1.5.5.2). Catalysed by proline dehydrogenase: NAF01_05650, NAF01_07470.
ATP + Glycerol <=> ADP + sn-Glycerol 3-phosphate (R00847, EC 2.7.1.30). Catalysed by glycerol kinase: glpK (NAF01_16500).
Links D-Glyceraldehyde and D-Glycerate. D-Glyceraldehyde + NAD+ + H2O <=> D-Glycerate + NADH + H+ (R01752, EC 1.2.1.3). Catalysed by aldehyde dehydrogenase (NAD+): NAF01_11550, NAF01_12425, NAF01_21970.
Links Triacylglycerol and 1,2-Diacyl-sn-glycerol. Triacylglycerol + H2O <=> 1,2-Diacyl-sn-glycerol + Fatty acid (R02250, EC 3.1.1.3). Catalysed by triacylglycerol lipase: NAF01_14750, NAF01_14755.
